De Novo Triacylglycerol Biosynthesis TG(14:1(9Z)/18:4(6Z,9Z,12Z,15Z)/18:3(9Z,12Z,15Z)) (SMP0021094, PW021969)

Organism: Homo sapiens
Category: Metabolite Pathway / Metabolic

Summary
A triglyceride (TG, triacylglycerol, TAG, or triacylglyceride) is an ester derived from glycerol and three fatty acids. Triglycerides are the main constituents of body fat in humans and other animals, as well as vegetable fat. They are also present in the blood to enable the bidirectional transference of adipose fat and blood glucose from the liver, and are a major component of human skin oils. (Wikipedia) De novo biosynthesis of triglycerides is also known as the phosphatidic acid pathway, and it is mainly associated with the liver and adipose tissue. All membrane-localized enzymes are coloured dark green in the image. First, dihydroxyacetone phosphate (or glycerone phosphate) from glycolysis is used by the cytosolic enzyme glycerol-3-phosphate dehydrogenase [NAD(+)] to synthesize sn-glycerol 3-phosphate. Second, the mitochondrial outer membrane enzyme glycerol-3-phosphate acyltransferase esterifies an acyl-group to the sn-1 position of sn-glycerol 3-phosphate to form 1-acyl-sn-glycerol 3-phosphate (lysophosphatidic acid or LPA). The next three steps are localized to the endoplasmic reticulum membrane. The enzyme 1-acyl-sn-glycerol-3-phosphate acyltransferase converts LPA into phosphatidic acid (1,2-diacyl-sn-glycerol 3-phosphate) by esterifying an acyl-group to the sn-2 position of the glycerol backbone. Next, magnesium-dependent phosphatidate phosphatase catalyzes the conversion of phosphatidic acid into diacylglycerol. Last, the enzyme diacylglycerol O-acyltransferase synthesizes triacylglycerol from diacylglycerol and a fatty acyl-CoA.

Proteins
Glycerol-3-phosphate acyltransferase 1, mitochondrial (GPAM, Q9HCL2); Glycerol-3-phosphate dehydrogenase [NAD(+)], cytoplasmic (GPD1, P21695); 1-acyl-sn-glycerol-3-phosphate acyltransferase alpha (AGPAT1, Q99943); Diacylglycerol O-acyltransferase 1 (DGAT1, O75907); Phosphatidate phosphatase LPIN1 (LPIN1, Q14693)

Metabolites
Coenzyme A; DG(14:1(9Z)/18:4(6Z,9Z,12Z,15Z)/0:0); Dihydroxyacetone phosphate; Glycerol 3-phosphate; Hydrogen Ion; LPA(14:1(9Z)/0:0); Myristoleoyl-CoA; NAD; NADH; PA(14:1(9Z)/18:4(6Z,9Z,12Z,15Z)); Phosphate; Stearidonoyl-CoA; TG(14:1(9Z)/18:4(6Z,9Z,12Z,15Z)/18:3(9Z,12Z,15Z)); Water; alpha-Linolenoyl-CoA

Reactions
1. NADH + Dihydroxyacetone phosphate + Hydrogen Ion => NAD + Glycerol 3-phosphate; catalyst: Glycerol-3-phosphate dehydrogenase [NAD(+)], cytoplasmic (GPD1)
2. Myristoleoyl-CoA + Glycerol 3-phosphate => Coenzyme A + LPA(14:1(9Z)/0:0); catalyst: Glycerol-3-phosphate acyltransferase 1, mitochondrial (GPAM)
3. LPA(14:1(9Z)/0:0) + Stearidonoyl-CoA => Coenzyme A + PA(14:1(9Z)/18:4(6Z,9Z,12Z,15Z)); catalyst: 1-acyl-sn-glycerol-3-phosphate acyltransferase alpha (AGPAT1)
4. Water + PA(14:1(9Z)/18:4(6Z,9Z,12Z,15Z)) => DG(14:1(9Z)/18:4(6Z,9Z,12Z,15Z)/0:0) + Phosphate; catalyst: Phosphatidate phosphatase LPIN1 (LPIN1)
5. alpha-Linolenoyl-CoA + DG(14:1(9Z)/18:4(6Z,9Z,12Z,15Z)/0:0) => Coenzyme A + TG(14:1(9Z)/18:4(6Z,9Z,12Z,15Z)/18:3(9Z,12Z,15Z)); catalyst: Diacylglycerol O-acyltransferase 1 (DGAT1)

Linked pathways
Glycolysis via Dihydroxyacetone phosphate

References
PMID 18238778, PMID 21873652, PMID 16214399, PMID 8944226, PMID 24549054, PMID 7772607, PMID 14702039, PMID 17974005